Phospholipid transfer protein (gene PLTP, UniProt P55058, HMDBP02549, locus 20q13.12); also called Lipid transfer protein II (part 7 of 22)

Organism: Homo sapiens

Associated metabolites
PC(20:4(5Z,7E,11Z,14Z)-OH(9)/22:2(13Z,16Z)); PC(20:4(5Z,7E,11Z,14Z)-OH(9)/22:3(10Z,13Z,16Z)); PC(20:4(5Z,7E,11Z,14Z)-OH(9)/22:4(7Z,10Z,13Z,16Z)); PC(20:4(5Z,7E,11Z,14Z)-OH(9)/22:5(4Z,7Z,10Z,13Z,16Z)); PC(20:4(5Z,7E,11Z,14Z)-OH(9)/22:5(7Z,10Z,13Z,16Z,19Z)); PC(20:4(5Z,7E,11Z,14Z)-OH(9)/22:6(4Z,7Z,10Z,13Z,16Z,19Z)); PC(20:4(5Z,7E,11Z,14Z)-OH(9)/24:0); PC(20:4(5Z,7E,11Z,14Z)-OH(9)/24:1(15Z)); PC(20:4(5Z,7E,11Z,14Z)-OH(9)/2:0); PC(20:4(5Z,7E,11Z,14Z)-OH(9)/DiMe(11,3)); PC(20:4(5Z,7E,11Z,14Z)-OH(9)/DiMe(11,5)); PC(20:4(5Z,7E,11Z,14Z)-OH(9)/DiMe(13,5)); PC(20:4(5Z,7E,11Z,14Z)-OH(9)/DiMe(9,3)); PC(20:4(5Z,7E,11Z,14Z)-OH(9)/DiMe(9,5)); PC(20:4(5Z,7E,11Z,14Z)-OH(9)/P-16:0); PC(20:4(5Z,7E,11Z,14Z)-OH(9)/P-18:0); PC(20:4(5Z,7E,11Z,14Z)-OH(9)/P-18:1(11Z)); PC(20:4(5Z,7E,11Z,14Z)-OH(9)/P-18:1(9Z)); PC(20:4(5Z,8Z,10E,14Z)-OH(12S)/14:0); PC(20:4(5Z,8Z,10E,14Z)-OH(12S)/14:1(9Z)); PC(20:4(5Z,8Z,10E,14Z)-OH(12S)/15:0); PC(20:4(5Z,8Z,10E,14Z)-OH(12S)/16:0); PC(20:4(5Z,8Z,10E,14Z)-OH(12S)/16:1(9Z)); PC(20:4(5Z,8Z,10E,14Z)-OH(12S)/17:0); PC(20:4(5Z,8Z,10E,14Z)-OH(12S)/18:0); PC(20:4(5Z,8Z,10E,14Z)-OH(12S)/18:1(11Z)); PC(20:4(5Z,8Z,10E,14Z)-OH(12S)/18:1(9Z)); PC(20:4(5Z,8Z,10E,14Z)-OH(12S)/18:2(9Z,12Z)); PC(20:4(5Z,8Z,10E,14Z)-OH(12S)/18:3(6Z,9Z,12Z)); PC(20:4(5Z,8Z,10E,14Z)-OH(12S)/18:3(9Z,12Z,15Z)); PC(20:4(5Z,8Z,10E,14Z)-OH(12S)/18:4(6Z,9Z,12Z,15Z)); PC(20:4(5Z,8Z,10E,14Z)-OH(12S)/20:0); PC(20:4(5Z,8Z,10E,14Z)-OH(12S)/20:1(11Z)); PC(20:4(5Z,8Z,10E,14Z)-OH(12S)/20:2(11Z,14Z)); PC(20:4(5Z,8Z,10E,14Z)-OH(12S)/20:3(5Z,8Z,11Z)); PC(20:4(5Z,8Z,10E,14Z)-OH(12S)/20:3(8Z,11Z,14Z)); PC(20:4(5Z,8Z,10E,14Z)-OH(12S)/20:4(5Z,8Z,11Z,14Z)); PC(20:4(5Z,8Z,10E,14Z)-OH(12S)/20:4(8Z,11Z,14Z,17Z)); PC(20:4(5Z,8Z,10E,14Z)-OH(12S)/20:5(5Z,8Z,11Z,14Z,17Z)); PC(20:4(5Z,8Z,10E,14Z)-OH(12S)/22:0); PC(20:4(5Z,8Z,10E,14Z)-OH(12S)/22:1(13Z)); PC(20:4(5Z,8Z,10E,14Z)-OH(12S)/22:2(13Z,16Z)); PC(20:4(5Z,8Z,10E,14Z)-OH(12S)/22:3(10Z,13Z,16Z)); PC(20:4(5Z,8Z,10E,14Z)-OH(12S)/22:4(7Z,10Z,13Z,16Z)); PC(20:4(5Z,8Z,10E,14Z)-OH(12S)/22:5(4Z,7Z,10Z,13Z,16Z)); PC(20:4(5Z,8Z,10E,14Z)-OH(12S)/22:5(7Z,10Z,13Z,16Z,19Z)); PC(20:4(5Z,8Z,10E,14Z)-OH(12S)/22:6(4Z,7Z,10Z,13Z,16Z,19Z)); PC(20:4(5Z,8Z,10E,14Z)-OH(12S)/24:0); PC(20:4(5Z,8Z,10E,14Z)-OH(12S)/24:1(15Z)); PC(20:4(5Z,8Z,10E,14Z)-OH(12S)/2:0); PC(20:4(5Z,8Z,10E,14Z)-OH(12S)/DiMe(11,3)); PC(20:4(5Z,8Z,10E,14Z)-OH(12S)/DiMe(11,5)); PC(20:4(5Z,8Z,10E,14Z)-OH(12S)/DiMe(13,5)); PC(20:4(5Z,8Z,10E,14Z)-OH(12S)/DiMe(9,3)); PC(20:4(5Z,8Z,10E,14Z)-OH(12S)/DiMe(9,5)); PC(20:4(5Z,8Z,10E,14Z)-OH(12S)/P-16:0); PC(20:4(5Z,8Z,10E,14Z)-OH(12S)/P-18:0); PC(20:4(5Z,8Z,10E,14Z)-OH(12S)/P-18:1(11Z)); PC(20:4(5Z,8Z,10E,14Z)-OH(12S)/P-18:1(9Z)); PC(20:4(5Z,8Z,11Z,13E)+=O(15)/14:0); PC(20:4(5Z,8Z,11Z,13E)+=O(15)/14:1(9Z)); PC(20:4(5Z,8Z,11Z,13E)+=O(15)/15:0); PC(20:4(5Z,8Z,11Z,13E)+=O(15)/16:0); PC(20:4(5Z,8Z,11Z,13E)+=O(15)/16:1(9Z)); PC(20:4(5Z,8Z,11Z,13E)+=O(15)/17:0); PC(20:4(5Z,8Z,11Z,13E)+=O(15)/18:0); PC(20:4(5Z,8Z,11Z,13E)+=O(15)/18:1(11Z)); PC(20:4(5Z,8Z,11Z,13E)+=O(15)/18:1(9Z)); PC(20:4(5Z,8Z,11Z,13E)+=O(15)/18:2(9Z,12Z)); PC(20:4(5Z,8Z,11Z,13E)+=O(15)/18:3(6Z,9Z,12Z)); PC(20:4(5Z,8Z,11Z,13E)+=O(15)/18:3(9Z,12Z,15Z)); PC(20:4(5Z,8Z,11Z,13E)+=O(15)/18:4(6Z,9Z,12Z,15Z)); PC(20:4(5Z,8Z,11Z,13E)+=O(15)/20:0); PC(20:4(5Z,8Z,11Z,13E)+=O(15)/20:1(11Z)); PC(20:4(5Z,8Z,11Z,13E)+=O(15)/20:2(11Z,14Z)); PC(20:4(5Z,8Z,11Z,13E)+=O(15)/20:3(5Z,8Z,11Z)); PC(20:4(5Z,8Z,11Z,13E)+=O(15)/20:3(8Z,11Z,14Z)); PC(20:4(5Z,8Z,11Z,13E)+=O(15)/20:4(5Z,8Z,11Z,14Z)); PC(20:4(5Z,8Z,11Z,13E)+=O(15)/20:4(8Z,11Z,14Z,17Z)); PC(20:4(5Z,8Z,11Z,13E)+=O(15)/20:5(5Z,8Z,11Z,14Z,17Z)); PC(20:4(5Z,8Z,11Z,13E)+=O(15)/22:0); PC(20:4(5Z,8Z,11Z,13E)+=O(15)/22:1(13Z)); PC(20:4(5Z,8Z,11Z,13E)+=O(15)/22:2(13Z,16Z)); PC(20:4(5Z,8Z,11Z,13E)+=O(15)/22:4(7Z,10Z,13Z,16Z)); PC(20:4(5Z,8Z,11Z,13E)+=O(15)/22:5(4Z,7Z,10Z,13Z,16Z)); PC(20:4(5Z,8Z,11Z,13E)+=O(15)/22:5(7Z,10Z,13Z,16Z,19Z)); PC(20:4(5Z,8Z,11Z,13E)+=O(15)/22:6(4Z,7Z,10Z,13Z,16Z,19Z)); PC(20:4(5Z,8Z,11Z,13E)+=O(15)/24:0); PC(20:4(5Z,8Z,11Z,13E)+=O(15)/24:1(15Z)); PC(20:4(5Z,8Z,11Z,13E)+=O(15)/2:0); PC(20:4(5Z,8Z,11Z,13E)+=O(15)/DiMe(11,3)); PC(20:4(5Z,8Z,11Z,13E)+=O(15)/DiMe(11,5)); PC(20:4(5Z,8Z,11Z,13E)+=O(15)/DiMe(13,5)); PC(20:4(5Z,8Z,11Z,13E)+=O(15)/DiMe(9,3)); PC(20:4(5Z,8Z,11Z,13E)+=O(15)/DiMe(9,5)); PC(20:4(5Z,8Z,11Z,13E)+=O(15)/P-16:0); PC(20:4(5Z,8Z,11Z,13E)+=O(15)/P-18:0); PC(20:4(5Z,8Z,11Z,13E)+=O(15)/P-18:1(11Z)); PC(20:4(5Z,8Z,11Z,13E)+=O(15)/P-18:1(9Z)); PC(20:4(5Z,8Z,11Z,13E)-OH(15S)/14:0); PC(20:4(5Z,8Z,11Z,13E)-OH(15S)/14:1(9Z)); PC(20:4(5Z,8Z,11Z,13E)-OH(15S)/15:0); PC(20:4(5Z,8Z,11Z,13E)-OH(15S)/16:0); PC(20:4(5Z,8Z,11Z,13E)-OH(15S)/16:1(9Z)); PC(20:4(5Z,8Z,11Z,13E)-OH(15S)/17:0); PC(20:4(5Z,8Z,11Z,13E)-OH(15S)/18:0); PC(20:4(5Z,8Z,11Z,13E)-OH(15S)/18:1(11Z)); PC(20:4(5Z,8Z,11Z,13E)-OH(15S)/18:1(9Z)); PC(20:4(5Z,8Z,11Z,13E)-OH(15S)/18:2(9Z,12Z)); PC(20:4(5Z,8Z,11Z,13E)-OH(15S)/18:3(6Z,9Z,12Z)); PC(20:4(5Z,8Z,11Z,13E)-OH(15S)/18:3(9Z,12Z,15Z)); PC(20:4(5Z,8Z,11Z,13E)-OH(15S)/18:4(6Z,9Z,12Z,15Z)); PC(20:4(5Z,8Z,11Z,13E)-OH(15S)/20:0); PC(20:4(5Z,8Z,11Z,13E)-OH(15S)/20:1(11Z)); PC(20:4(5Z,8Z,11Z,13E)-OH(15S)/20:2(11Z,14Z)); PC(20:4(5Z,8Z,11Z,13E)-OH(15S)/20:3(5Z,8Z,11Z)); PC(20:4(5Z,8Z,11Z,13E)-OH(15S)/20:3(8Z,11Z,14Z)); PC(20:4(5Z,8Z,11Z,13E)-OH(15S)/20:4(5Z,8Z,11Z,14Z)); PC(20:4(5Z,8Z,11Z,13E)-OH(15S)/20:4(8Z,11Z,14Z,17Z)); PC(20:4(5Z,8Z,11Z,13E)-OH(15S)/20:5(5Z,8Z,11Z,14Z,17Z)); PC(20:4(5Z,8Z,11Z,13E)-OH(15S)/22:0); PC(20:4(5Z,8Z,11Z,13E)-OH(15S)/22:1(13Z)); PC(20:4(5Z,8Z,11Z,13E)-OH(15S)/22:2(13Z,16Z)); PC(20:4(5Z,8Z,11Z,13E)-OH(15S)/22:3(10Z,13Z,16Z)); PC(20:4(5Z,8Z,11Z,13E)-OH(15S)/22:4(7Z,10Z,13Z,16Z)); PC(20:4(5Z,8Z,11Z,13E)-OH(15S)/22:5(4Z,7Z,10Z,13Z,16Z)); PC(20:4(5Z,8Z,11Z,13E)-OH(15S)/22:5(7Z,10Z,13Z,16Z,19Z)); PC(20:4(5Z,8Z,11Z,13E)-OH(15S)/22:6(4Z,7Z,10Z,13Z,16Z,19Z)); PC(20:4(5Z,8Z,11Z,13E)-OH(15S)/24:0); PC(20:4(5Z,8Z,11Z,13E)-OH(15S)/24:1(15Z)); PC(20:4(5Z,8Z,11Z,13E)-OH(15S)/2:0); PC(20:4(5Z,8Z,11Z,13E)-OH(15S)/DiMe(11,3)); PC(20:4(5Z,8Z,11Z,13E)-OH(15S)/DiMe(11,5)); PC(20:4(5Z,8Z,11Z,13E)-OH(15S)/DiMe(13,5)); PC(20:4(5Z,8Z,11Z,13E)-OH(15S)/DiMe(9,3)); PC(20:4(5Z,8Z,11Z,13E)-OH(15S)/DiMe(9,5)); PC(20:4(5Z,8Z,11Z,13E)-OH(15S)/P-16:0); PC(20:4(5Z,8Z,11Z,13E)-OH(15S)/P-18:0); PC(20:4(5Z,8Z,11Z,13E)-OH(15S)/P-18:1(11Z)); PC(20:4(5Z,8Z,11Z,13E)-OH(15S)/P-18:1(9Z)); PC(20:4(5Z,8Z,11Z,14Z)-OH(16R)/14:0); PC(20:4(5Z,8Z,11Z,14Z)-OH(16R)/14:1(9Z)); PC(20:4(5Z,8Z,11Z,14Z)-OH(16R)/15:0); PC(20:4(5Z,8Z,11Z,14Z)-OH(16R)/16:0); PC(20:4(5Z,8Z,11Z,14Z)-OH(16R)/16:1(9Z)); PC(20:4(5Z,8Z,11Z,14Z)-OH(16R)/17:0); PC(20:4(5Z,8Z,11Z,14Z)-OH(16R)/18:0); PC(20:4(5Z,8Z,11Z,14Z)-OH(16R)/18:1(11Z)); PC(20:4(5Z,8Z,11Z,14Z)-OH(16R)/18:1(9Z)); PC(20:4(5Z,8Z,11Z,14Z)-OH(16R)/18:2(9Z,12Z)); PC(20:4(5Z,8Z,11Z,14Z)-OH(16R)/18:3(6Z,9Z,12Z)); PC(20:4(5Z,8Z,11Z,14Z)-OH(16R)/18:3(9Z,12Z,15Z)); PC(20:4(5Z,8Z,11Z,14Z)-OH(16R)/18:4(6Z,9Z,12Z,15Z)); PC(20:4(5Z,8Z,11Z,14Z)-OH(16R)/20:0); PC(20:4(5Z,8Z,11Z,14Z)-OH(16R)/20:1(11Z)); PC(20:4(5Z,8Z,11Z,14Z)-OH(16R)/20:2(11Z,14Z)); PC(20:4(5Z,8Z,11Z,14Z)-OH(16R)/20:3(5Z,8Z,11Z)); PC(20:4(5Z,8Z,11Z,14Z)-OH(16R)/20:3(8Z,11Z,14Z)); PC(20:4(5Z,8Z,11Z,14Z)-OH(16R)/20:4(5Z,8Z,11Z,14Z)); PC(20:4(5Z,8Z,11Z,14Z)-OH(16R)/20:4(8Z,11Z,14Z,17Z)); PC(20:4(5Z,8Z,11Z,14Z)-OH(16R)/20:5(5Z,8Z,11Z,14Z,17Z)); PC(20:4(5Z,8Z,11Z,14Z)-OH(16R)/22:0); PC(20:4(5Z,8Z,11Z,14Z)-OH(16R)/22:1(13Z)); PC(20:4(5Z,8Z,11Z,14Z)-OH(16R)/22:2(13Z,16Z)); PC(20:4(5Z,8Z,11Z,14Z)-OH(16R)/22:3(10Z,13Z,16Z)); PC(20:4(5Z,8Z,11Z,14Z)-OH(16R)/22:4(7Z,10Z,13Z,16Z)); PC(20:4(5Z,8Z,11Z,14Z)-OH(16R)/22:5(4Z,7Z,10Z,13Z,16Z)); PC(20:4(5Z,8Z,11Z,14Z)-OH(16R)/22:5(7Z,10Z,13Z,16Z,19Z)); PC(20:4(5Z,8Z,11Z,14Z)-OH(16R)/22:6(4Z,7Z,10Z,13Z,16Z,19Z)); PC(20:4(5Z,8Z,11Z,14Z)-OH(16R)/24:0); PC(20:4(5Z,8Z,11Z,14Z)-OH(16R)/24:1(15Z)); PC(20:4(5Z,8Z,11Z,14Z)-OH(16R)/2:0); PC(20:4(5Z,8Z,11Z,14Z)-OH(16R)/DiMe(11,3)); PC(20:4(5Z,8Z,11Z,14Z)-OH(16R)/DiMe(11,5)); PC(20:4(5Z,8Z,11Z,14Z)-OH(16R)/DiMe(13,5)); PC(20:4(5Z,8Z,11Z,14Z)-OH(16R)/DiMe(9,3)); PC(20:4(5Z,8Z,11Z,14Z)-OH(16R)/DiMe(9,5)); PC(20:4(5Z,8Z,11Z,14Z)-OH(16R)/P-16:0); PC(20:4(5Z,8Z,11Z,14Z)-OH(16R)/P-18:0); PC(20:4(5Z,8Z,11Z,14Z)-OH(16R)/P-18:1(11Z)); PC(20:4(5Z,8Z,11Z,14Z)-OH(16R)/P-18:1(9Z)); PC(20:4(5Z,8Z,11Z,14Z)-OH(17)/14:0); PC(20:4(5Z,8Z,11Z,14Z)-OH(17)/14:1(9Z)); PC(20:4(5Z,8Z,11Z,14Z)-OH(17)/15:0); PC(20:4(5Z,8Z,11Z,14Z)-OH(17)/16:0); PC(20:4(5Z,8Z,11Z,14Z)-OH(17)/16:1(9Z)); PC(20:4(5Z,8Z,11Z,14Z)-OH(17)/17:0); PC(20:4(5Z,8Z,11Z,14Z)-OH(17)/18:0); PC(20:4(5Z,8Z,11Z,14Z)-OH(17)/18:1(11Z)); PC(20:4(5Z,8Z,11Z,14Z)-OH(17)/18:1(9Z)); PC(20:4(5Z,8Z,11Z,14Z)-OH(17)/18:2(9Z,12Z)); PC(20:4(5Z,8Z,11Z,14Z)-OH(17)/18:3(6Z,9Z,12Z)); PC(20:4(5Z,8Z,11Z,14Z)-OH(17)/18:3(9Z,12Z,15Z)); PC(20:4(5Z,8Z,11Z,14Z)-OH(17)/18:4(6Z,9Z,12Z,15Z)); PC(20:4(5Z,8Z,11Z,14Z)-OH(17)/20:0); PC(20:4(5Z,8Z,11Z,14Z)-OH(17)/20:1(11Z)); PC(20:4(5Z,8Z,11Z,14Z)-OH(17)/20:2(11Z,14Z)); PC(20:4(5Z,8Z,11Z,14Z)-OH(17)/20:3(5Z,8Z,11Z)); PC(20:4(5Z,8Z,11Z,14Z)-OH(17)/20:3(8Z,11Z,14Z)); PC(20:4(5Z,8Z,11Z,14Z)-OH(17)/20:4(5Z,8Z,11Z,14Z)); PC(20:4(5Z,8Z,11Z,14Z)-OH(17)/20:4(8Z,11Z,14Z,17Z)); PC(20:4(5Z,8Z,11Z,14Z)-OH(17)/20:5(5Z,8Z,11Z,14Z,17Z)); PC(20:4(5Z,8Z,11Z,14Z)-OH(17)/22:0); PC(20:4(5Z,8Z,11Z,14Z)-OH(17)/22:1(13Z)); PC(20:4(5Z,8Z,11Z,14Z)-OH(17)/22:2(13Z,16Z)); PC(20:4(5Z,8Z,11Z,14Z)-OH(17)/22:3(10Z,13Z,16Z)); PC(20:4(5Z,8Z,11Z,14Z)-OH(17)/22:4(7Z,10Z,13Z,16Z)); PC(20:4(5Z,8Z,11Z,14Z)-OH(17)/22:5(4Z,7Z,10Z,13Z,16Z)); PC(20:4(5Z,8Z,11Z,14Z)-OH(17)/22:5(7Z,10Z,13Z,16Z,19Z)); PC(20:4(5Z,8Z,11Z,14Z)-OH(17)/22:6(4Z,7Z,10Z,13Z,16Z,19Z)); PC(20:4(5Z,8Z,11Z,14Z)-OH(17)/24:0); PC(20:4(5Z,8Z,11Z,14Z)-OH(17)/24:1(15Z)); PC(20:4(5Z,8Z,11Z,14Z)-OH(17)/2:0); PC(20:4(5Z,8Z,11Z,14Z)-OH(17)/DiMe(11,3)); PC(20:4(5Z,8Z,11Z,14Z)-OH(17)/DiMe(11,5)); PC(20:4(5Z,8Z,11Z,14Z)-OH(17)/DiMe(13,5)); PC(20:4(5Z,8Z,11Z,14Z)-OH(17)/DiMe(9,3)); PC(20:4(5Z,8Z,11Z,14Z)-OH(17)/DiMe(9,5)); PC(20:4(5Z,8Z,11Z,14Z)-OH(17)/P-16:0); PC(20:4(5Z,8Z,11Z,14Z)-OH(17)/P-18:0); PC(20:4(5Z,8Z,11Z,14Z)-OH(17)/P-18:1(11Z)); PC(20:4(5Z,8Z,11Z,14Z)-OH(17)/P-18:1(9Z)); PC(20:4(5Z,8Z,11Z,14Z)-OH(18R)/14:0); PC(20:4(5Z,8Z,11Z,14Z)-OH(18R)/14:1(9Z)); PC(20:4(5Z,8Z,11Z,14Z)-OH(18R)/15:0); PC(20:4(5Z,8Z,11Z,14Z)-OH(18R)/16:0); PC(20:4(5Z,8Z,11Z,14Z)-OH(18R)/16:1(9Z)); PC(20:4(5Z,8Z,11Z,14Z)-OH(18R)/17:0); PC(20:4(5Z,8Z,11Z,14Z)-OH(18R)/18:0); PC(20:4(5Z,8Z,11Z,14Z)-OH(18R)/18:1(11Z)); PC(20:4(5Z,8Z,11Z,14Z)-OH(18R)/18:1(9Z)); PC(20:4(5Z,8Z,11Z,14Z)-OH(18R)/18:2(9Z,12Z)); PC(20:4(5Z,8Z,11Z,14Z)-OH(18R)/18:3(6Z,9Z,12Z)); PC(20:4(5Z,8Z,11Z,14Z)-OH(18R)/18:3(9Z,12Z,15Z)); PC(20:4(5Z,8Z,11Z,14Z)-OH(18R)/18:4(6Z,9Z,12Z,15Z)); PC(20:4(5Z,8Z,11Z,14Z)-OH(18R)/20:0); PC(20:4(5Z,8Z,11Z,14Z)-OH(18R)/20:1(11Z)); PC(20:4(5Z,8Z,11Z,14Z)-OH(18R)/20:2(11Z,14Z)); PC(20:4(5Z,8Z,11Z,14Z)-OH(18R)/20:3(5Z,8Z,11Z)); PC(20:4(5Z,8Z,11Z,14Z)-OH(18R)/20:3(8Z,11Z,14Z)); PC(20:4(5Z,8Z,11Z,14Z)-OH(18R)/20:4(5Z,8Z,11Z,14Z)); PC(20:4(5Z,8Z,11Z,14Z)-OH(18R)/20:4(8Z,11Z,14Z,17Z)); PC(20:4(5Z,8Z,11Z,14Z)-OH(18R)/20:5(5Z,8Z,11Z,14Z,17Z)); PC(20:4(5Z,8Z,11Z,14Z)-OH(18R)/22:0); PC(20:4(5Z,8Z,11Z,14Z)-OH(18R)/22:1(13Z)); PC(20:4(5Z,8Z,11Z,14Z)-OH(18R)/22:2(13Z,16Z)); PC(20:4(5Z,8Z,11Z,14Z)-OH(18R)/22:3(10Z,13Z,16Z)); PC(20:4(5Z,8Z,11Z,14Z)-OH(18R)/22:4(7Z,10Z,13Z,16Z)); PC(20:4(5Z,8Z,11Z,14Z)-OH(18R)/22:5(4Z,7Z,10Z,13Z,16Z)); PC(20:4(5Z,8Z,11Z,14Z)-OH(18R)/22:5(7Z,10Z,13Z,16Z,19Z)); PC(20:4(5Z,8Z,11Z,14Z)-OH(18R)/22:6(4Z,7Z,10Z,13Z,16Z,19Z)); PC(20:4(5Z,8Z,11Z,14Z)-OH(18R)/24:0); PC(20:4(5Z,8Z,11Z,14Z)-OH(18R)/24:1(15Z)); PC(20:4(5Z,8Z,11Z,14Z)-OH(18R)/2:0); PC(20:4(5Z,8Z,11Z,14Z)-OH(18R)/DiMe(11,3)); PC(20:4(5Z,8Z,11Z,14Z)-OH(18R)/DiMe(11,5)); PC(20:4(5Z,8Z,11Z,14Z)-OH(18R)/DiMe(13,5)); PC(20:4(5Z,8Z,11Z,14Z)-OH(18R)/DiMe(9,3)); PC(20:4(5Z,8Z,11Z,14Z)-OH(18R)/DiMe(9,5)); PC(20:4(5Z,8Z,11Z,14Z)-OH(18R)/P-16:0); PC(20:4(5Z,8Z,11Z,14Z)-OH(18R)/P-18:0); PC(20:4(5Z,8Z,11Z,14Z)-OH(18R)/P-18:1(11Z)); PC(20:4(5Z,8Z,11Z,14Z)-OH(18R)/P-18:1(9Z)); PC(20:4(5Z,8Z,11Z,14Z)-OH(19S)/14:0); PC(20:4(5Z,8Z,11Z,14Z)-OH(19S)/14:1(9Z)); PC(20:4(5Z,8Z,11Z,14Z)-OH(19S)/15:0); PC(20:4(5Z,8Z,11Z,14Z)-OH(19S)/16:0); PC(20:4(5Z,8Z,11Z,14Z)-OH(19S)/16:1(9Z)); PC(20:4(5Z,8Z,11Z,14Z)-OH(19S)/17:0); PC(20:4(5Z,8Z,11Z,14Z)-OH(19S)/18:0); PC(20:4(5Z,8Z,11Z,14Z)-OH(19S)/18:1(11Z)); PC(20:4(5Z,8Z,11Z,14Z)-OH(19S)/18:1(9Z)); PC(20:4(5Z,8Z,11Z,14Z)-OH(19S)/18:2(9Z,12Z)); PC(20:4(5Z,8Z,11Z,14Z)-OH(19S)/18:3(6Z,9Z,12Z)); PC(20:4(5Z,8Z,11Z,14Z)-OH(19S)/18:3(9Z,12Z,15Z)); PC(20:4(5Z,8Z,11Z,14Z)-OH(19S)/18:4(6Z,9Z,12Z,15Z)); PC(20:4(5Z,8Z,11Z,14Z)-OH(19S)/20:0); PC(20:4(5Z,8Z,11Z,14Z)-OH(19S)/20:1(11Z)); PC(20:4(5Z,8Z,11Z,14Z)-OH(19S)/20:2(11Z,14Z)); PC(20:4(5Z,8Z,11Z,14Z)-OH(19S)/20:3(5Z,8Z,11Z)); PC(20:4(5Z,8Z,11Z,14Z)-OH(19S)/20:3(8Z,11Z,14Z)); PC(20:4(5Z,8Z,11Z,14Z)-OH(19S)/20:4(5Z,8Z,11Z,14Z)); PC(20:4(5Z,8Z,11Z,14Z)-OH(19S)/20:4(8Z,11Z,14Z,17Z)); PC(20:4(5Z,8Z,11Z,14Z)-OH(19S)/20:5(5Z,8Z,11Z,14Z,17Z)); PC(20:4(5Z,8Z,11Z,14Z)-OH(19S)/22:0); PC(20:4(5Z,8Z,11Z,14Z)-OH(19S)/22:1(13Z)); PC(20:4(5Z,8Z,11Z,14Z)-OH(19S)/22:2(13Z,16Z)); PC(20:4(5Z,8Z,11Z,14Z)-OH(19S)/22:3(10Z,13Z,16Z)); PC(20:4(5Z,8Z,11Z,14Z)-OH(19S)/22:4(7Z,10Z,13Z,16Z)); PC(20:4(5Z,8Z,11Z,14Z)-OH(19S)/22:5(4Z,7Z,10Z,13Z,16Z)); PC(20:4(5Z,8Z,11Z,14Z)-OH(19S)/22:5(7Z,10Z,13Z,16Z,19Z)); PC(20:4(5Z,8Z,11Z,14Z)-OH(19S)/22:6(4Z,7Z,10Z,13Z,16Z,19Z)); PC(20:4(5Z,8Z,11Z,14Z)-OH(19S)/24:0); PC(20:4(5Z,8Z,11Z,14Z)-OH(19S)/24:1(15Z)); PC(20:4(5Z,8Z,11Z,14Z)-OH(19S)/2:0); PC(20:4(5Z,8Z,11Z,14Z)-OH(19S)/DiMe(11,3)); PC(20:4(5Z,8Z,11Z,14Z)-OH(19S)/DiMe(11,5)); PC(20:4(5Z,8Z,11Z,14Z)-OH(19S)/DiMe(13,5)); PC(20:4(5Z,8Z,11Z,14Z)-OH(19S)/DiMe(9,3)); PC(20:4(5Z,8Z,11Z,14Z)-OH(19S)/DiMe(9,5)); PC(20:4(5Z,8Z,11Z,14Z)-OH(19S)/P-16:0); PC(20:4(5Z,8Z,11Z,14Z)-OH(19S)/P-18:0); PC(20:4(5Z,8Z,11Z,14Z)-OH(19S)/P-18:1(11Z)); PC(20:4(5Z,8Z,11Z,14Z)-OH(19S)/P-18:1(9Z)); PC(20:4(5Z,8Z,11Z,14Z)-OH(20)/14:0); PC(20:4(5Z,8Z,11Z,14Z)-OH(20)/14:1(9Z)); PC(20:4(5Z,8Z,11Z,14Z)-OH(20)/15:0); PC(20:4(5Z,8Z,11Z,14Z)-OH(20)/16:0); PC(20:4(5Z,8Z,11Z,14Z)-OH(20)/16:1(9Z)); PC(20:4(5Z,8Z,11Z,14Z)-OH(20)/17:0); PC(20:4(5Z,8Z,11Z,14Z)-OH(20)/18:0); PC(20:4(5Z,8Z,11Z,14Z)-OH(20)/18:1(11Z)); PC(20:4(5Z,8Z,11Z,14Z)-OH(20)/18:1(9Z)); PC(20:4(5Z,8Z,11Z,14Z)-OH(20)/18:2(9Z,12Z)); PC(20:4(5Z,8Z,11Z,14Z)-OH(20)/18:3(6Z,9Z,12Z)); PC(20:4(5Z,8Z,11Z,14Z)-OH(20)/18:3(9Z,12Z,15Z)); PC(20:4(5Z,8Z,11Z,14Z)-OH(20)/18:4(6Z,9Z,12Z,15Z)); PC(20:4(5Z,8Z,11Z,14Z)-OH(20)/20:0); PC(20:4(5Z,8Z,11Z,14Z)-OH(20)/20:1(11Z)); PC(20:4(5Z,8Z,11Z,14Z)-OH(20)/20:2(11Z,14Z)); PC(20:4(5Z,8Z,11Z,14Z)-OH(20)/20:3(5Z,8Z,11Z)); PC(20:4(5Z,8Z,11Z,14Z)-OH(20)/20:3(8Z,11Z,14Z)); PC(20:4(5Z,8Z,11Z,14Z)-OH(20)/20:4(5Z,8Z,11Z,14Z)); PC(20:4(5Z,8Z,11Z,14Z)-OH(20)/20:4(8Z,11Z,14Z,17Z)); PC(20:4(5Z,8Z,11Z,14Z)-OH(20)/20:5(5Z,8Z,11Z,14Z,17Z)); PC(20:4(5Z,8Z,11Z,14Z)-OH(20)/22:0); PC(20:4(5Z,8Z,11Z,14Z)-OH(20)/22:1(13Z)); PC(20:4(5Z,8Z,11Z,14Z)-OH(20)/22:2(13Z,16Z)); PC(20:4(5Z,8Z,11Z,14Z)-OH(20)/22:3(10Z,13Z,16Z)); PC(20:4(5Z,8Z,11Z,14Z)-OH(20)/22:4(7Z,10Z,13Z,16Z)); PC(20:4(5Z,8Z,11Z,14Z)-OH(20)/22:5(4Z,7Z,10Z,13Z,16Z)); PC(20:4(5Z,8Z,11Z,14Z)-OH(20)/22:5(7Z,10Z,13Z,16Z,19Z)); PC(20:4(5Z,8Z,11Z,14Z)-OH(20)/22:6(4Z,7Z,10Z,13Z,16Z,19Z)); PC(20:4(5Z,8Z,11Z,14Z)-OH(20)/24:0); PC(20:4(5Z,8Z,11Z,14Z)-OH(20)/24:1(15Z)); PC(20:4(5Z,8Z,11Z,14Z)-OH(20)/2:0); PC(20:4(5Z,8Z,11Z,14Z)-OH(20)/DiMe(11,3)); PC(20:4(5Z,8Z,11Z,14Z)-OH(20)/DiMe(11,5)); PC(20:4(5Z,8Z,11Z,14Z)-OH(20)/DiMe(13,5)); PC(20:4(5Z,8Z,11Z,14Z)-OH(20)/DiMe(9,3)); PC(20:4(5Z,8Z,11Z,14Z)-OH(20)/DiMe(9,5)); PC(20:4(5Z,8Z,11Z,14Z)-OH(20)/P-16:0); PC(20:4(5Z,8Z,11Z,14Z)-OH(20)/P-18:0); PC(20:4(5Z,8Z,11Z,14Z)-OH(20)/P-18:1(11Z)); PC(20:4(5Z,8Z,11Z,14Z)-OH(20)/P-18:1(9Z)); PC(20:4(5Z,8Z,11Z,14Z)/18:1(12Z)-2OH(9,10)); PC(20:4(5Z,8Z,11Z,14Z)/18:1(12Z)-O(9S,10R)); PC(20:4(5Z,8Z,11Z,14Z)/18:1(9Z)-O(12,13)); PC(20:4(5Z,8Z,11Z,14Z)/18:2(10E,12Z)+=O(9)); PC(20:4(5Z,8Z,11Z,14Z)/18:2(9Z,11E)+=O(13)); PC(20:4(5Z,8Z,11Z,14Z)/18:3(10,12,15)-OH(9)); PC(20:4(5Z,8Z,11Z,14Z)/18:3(9,11,15)-OH(13)); PC(20:4(5Z,8Z,11Z,14Z)/20:3(5Z,11Z,14Z)-O(8,9)); PC(20:4(5Z,8Z,11Z,14Z)/20:3(5Z,8Z,11Z)-O(14R,15S)); PC(20:4(5Z,8Z,11Z,14Z)/20:3(5Z,8Z,14Z)-O(11S,12R)); PC(20:4(5Z,8Z,11Z,14Z)/20:3(6,8,11)-OH(5)); PC(20:4(5Z,8Z,11Z,14Z)/20:3(8Z,11Z,14Z)-2OH(5,6)); PC(20:4(5Z,8Z,11Z,14Z)/20:3(8Z,11Z,14Z)-O(5,6)); PC(20:4(5Z,8Z,11Z,14Z)/20:4(5E,8Z,12Z,14Z)-OH(11R)); PC(20:4(5Z,8Z,11Z,14Z)/20:4(5Z,7E,11Z,14Z)-OH(9)); PC(20:4(5Z,8Z,11Z,14Z)/20:4(5Z,8Z,10E,14Z)-OH(12S)); PC(20:4(5Z,8Z,11Z,14Z)/20:4(5Z,8Z,11Z,13E)+=O(15)); PC(20:4(5Z,8Z,11Z,14Z)/20:4(5Z,8Z,11Z,13E)-OH(15S)); PC(20:4(5Z,8Z,11Z,14Z)/20:4(5Z,8Z,11Z,14Z)-OH(16R)); PC(20:4(5Z,8Z,11Z,14Z)/20:4(5Z,8Z,11Z,14Z)-OH(17)); PC(20:4(5Z,8Z,11Z,14Z)/20:4(5Z,8Z,11Z,14Z)-OH(18R)); PC(20:4(5Z,8Z,11Z,14Z)/20:4(5Z,8Z,11Z,14Z)-OH(19S)); PC(20:4(5Z,8Z,11Z,14Z)/20:4(5Z,8Z,11Z,14Z)-OH(20)); PC(20:4(5Z,8Z,11Z,14Z)/20:4(6E,8Z,11Z,13E)-2OH(5S,15S)); PC(20:4(5Z,8Z,11Z,14Z)/20:4(6E,8Z,11Z,14Z)+=O(5)); PC(20:4(5Z,8Z,11Z,14Z)/20:4(6E,8Z,11Z,14Z)-OH(5S)); PC(20:4(5Z,8Z,11Z,14Z)/20:4(6Z,8E,10E,14Z)-2OH(5S,12R)); PC(20:4(5Z,8Z,11Z,14Z)/20:4(7E,9E,11Z,13E)-3OH(5S,6R,15S)); PC(20:4(5Z,8Z,11Z,14Z)/20:4(8Z,11Z,14Z,17Z)-2OH(5S,6R)); PC(20:4(5Z,8Z,11Z,14Z)/20:5(5Z,8Z,10E,14Z,17Z)-OH(12)); PC(20:4(5Z,8Z,11Z,14Z)/20:5(5Z,8Z,11Z,14Z,16E)-OH(18)); PC(20:4(5Z,8Z,11Z,14Z)/20:5(5Z,8Z,11Z,14Z,16E)-OH(18R)); PC(20:4(5Z,8Z,11Z,14Z)/20:5(6E,8Z,11Z,14Z,17Z)-OH(5)); PC(20:4(5Z,8Z,11Z,14Z)/20:5(7Z,9Z,11E,13E,17Z)-3OH(5,6,15)); PC(20:4(5Z,8Z,11Z,14Z)/22:5(4Z,7Z,10Z,13Z,19Z)-O(16,17)); PC(20:4(5Z,8Z,11Z,14Z)/22:6(4Z,7Z,10Z,12E,16Z,19Z)-OH(14)); PC(20:4(5Z,8Z,11Z,14Z)/22:6(4Z,7Z,10Z,13E,15E,19Z)-OH(17)); PC(20:4(5Z,8Z,11Z,14Z)/22:6(4Z,7Z,11E,13Z,15E,19Z)-2OH(10S,17)); PC(20:4(5Z,8Z,11Z,14Z)/22:6(4Z,8Z,10Z,13Z,16Z,19Z)-OH(7)); PC(20:4(5Z,8Z,11Z,14Z)/22:6(5Z,7Z,10Z,13Z,16Z,19Z)-OH(4)); PC(20:4(5Z,8Z,11Z,14Z)/22:6(5Z,8E,10Z,13Z,15E,19Z)-2OH(7S, 17S)); PC(20:4(5Z,8Z,11Z,14Z)/5-iso PGF2VI); PC(20:4(5Z,8Z,11Z,14Z)/6 keto-PGF1alpha); PC(20:4(5Z,8Z,11Z,14Z)/LTE4); PC(20:4(5Z,8Z,11Z,14Z)/PGD1); PC(20:4(5Z,8Z,11Z,14Z)/PGD2); PC(20:4(5Z,8Z,11Z,14Z)/PGE1); PC(20:4(5Z,8Z,11Z,14Z)/PGE2); PC(20:4(5Z,8Z,11Z,14Z)/PGF1alpha); PC(20:4(5Z,8Z,11Z,14Z)/PGF2alpha); PC(20:4(5Z,8Z,11Z,14Z)/PGJ2); PC(20:4(5Z,8Z,11Z,14Z)/TXB2); PC(20:4(6E,8Z,11Z,13E)-2OH(5S,15S)/14:0); PC(20:4(6E,8Z,11Z,13E)-2OH(5S,15S)/14:1(9Z)); PC(20:4(6E,8Z,11Z,13E)-2OH(5S,15S)/15:0); PC(20:4(6E,8Z,11Z,13E)-2OH(5S,15S)/16:0); PC(20:4(6E,8Z,11Z,13E)-2OH(5S,15S)/16:1(9Z)); PC(20:4(6E,8Z,11Z,13E)-2OH(5S,15S)/17:0); PC(20:4(6E,8Z,11Z,13E)-2OH(5S,15S)/18:0); PC(20:4(6E,8Z,11Z,13E)-2OH(5S,15S)/18:1(11Z)); PC(20:4(6E,8Z,11Z,13E)-2OH(5S,15S)/18:1(9Z)); PC(20:4(6E,8Z,11Z,13E)-2OH(5S,15S)/18:2(9Z,12Z)); PC(20:4(6E,8Z,11Z,13E)-2OH(5S,15S)/18:3(6Z,9Z,12Z)); PC(20:4(6E,8Z,11Z,13E)-2OH(5S,15S)/18:3(9Z,12Z,15Z)); PC(20:4(6E,8Z,11Z,13E)-2OH(5S,15S)/18:4(6Z,9Z,12Z,15Z)); PC(20:4(6E,8Z,11Z,13E)-2OH(5S,15S)/20:0); PC(20:4(6E,8Z,11Z,13E)-2OH(5S,15S)/20:1(11Z)); PC(20:4(6E,8Z,11Z,13E)-2OH(5S,15S)/20:2(11Z,14Z)); PC(20:4(6E,8Z,11Z,13E)-2OH(5S,15S)/20:3(5Z,8Z,11Z)); PC(20:4(6E,8Z,11Z,13E)-2OH(5S,15S)/20:3(8Z,11Z,14Z)); PC(20:4(6E,8Z,11Z,13E)-2OH(5S,15S)/20:4(5Z,8Z,11Z,14Z)); PC(20:4(6E,8Z,11Z,13E)-2OH(5S,15S)/20:4(8Z,11Z,14Z,17Z)); PC(20:4(6E,8Z,11Z,13E)-2OH(5S,15S)/20:5(5Z,8Z,11Z,14Z,17Z)); PC(20:4(6E,8Z,11Z,13E)-2OH(5S,15S)/22:0); PC(20:4(6E,8Z,11Z,13E)-2OH(5S,15S)/22:1(13Z)); PC(20:4(6E,8Z,11Z,13E)-2OH(5S,15S)/22:2(13Z,16Z)); PC(20:4(6E,8Z,11Z,13E)-2OH(5S,15S)/22:3(10Z,13Z,16Z)); PC(20:4(6E,8Z,11Z,13E)-2OH(5S,15S)/22:4(7Z,10Z,13Z,16Z)); PC(20:4(6E,8Z,11Z,13E)-2OH(5S,15S)/22:5(4Z,7Z,10Z,13Z,16Z)); PC(20:4(6E,8Z,11Z,13E)-2OH(5S,15S)/22:5(7Z,10Z,13Z,16Z,19Z)); PC(20:4(6E,8Z,11Z,13E)-2OH(5S,15S)/22:6(4Z,7Z,10Z,13Z,16Z,19Z)); PC(20:4(6E,8Z,11Z,13E)-2OH(5S,15S)/24:0); PC(20:4(6E,8Z,11Z,13E)-2OH(5S,15S)/24:1(15Z)); PC(20:4(6E,8Z,11Z,13E)-2OH(5S,15S)/2:0); PC(20:4(6E,8Z,11Z,13E)-2OH(5S,15S)/DiMe(11,3)); PC(20:4(6E,8Z,11Z,13E)-2OH(5S,15S)/DiMe(11,5)); PC(20:4(6E,8Z,11Z,13E)-2OH(5S,15S)/DiMe(13,5)); PC(20:4(6E,8Z,11Z,13E)-2OH(5S,15S)/DiMe(9,3)); PC(20:4(6E,8Z,11Z,13E)-2OH(5S,15S)/DiMe(9,5)); PC(20:4(6E,8Z,11Z,13E)-2OH(5S,15S)/P-16:0); PC(20:4(6E,8Z,11Z,13E)-2OH(5S,15S)/P-18:0); PC(20:4(6E,8Z,11Z,13E)-2OH(5S,15S)/P-18:1(11Z)); PC(20:4(6E,8Z,11Z,13E)-2OH(5S,15S)/P-18:1(9Z)); PC(20:4(6E,8Z,11Z,14Z)+=O(5)/14:0); PC(20:4(6E,8Z,11Z,14Z)+=O(5)/14:1(9Z)); PC(20:4(6E,8Z,11Z,14Z)+=O(5)/15:0); PC(20:4(6E,8Z,11Z,14Z)+=O(5)/16:0); PC(20:4(6E,8Z,11Z,14Z)+=O(5)/16:1(9Z)); PC(20:4(6E,8Z,11Z,14Z)+=O(5)/17:0); PC(20:4(6E,8Z,11Z,14Z)+=O(5)/18:0); PC(20:4(6E,8Z,11Z,14Z)+=O(5)/18:1(11Z)); PC(20:4(6E,8Z,11Z,14Z)+=O(5)/18:1(9Z)); PC(20:4(6E,8Z,11Z,14Z)+=O(5)/18:2(9Z,12Z)); PC(20:4(6E,8Z,11Z,14Z)+=O(5)/18:3(6Z,9Z,12Z)); PC(20:4(6E,8Z,11Z,14Z)+=O(5)/18:3(9Z,12Z,15Z)); PC(20:4(6E,8Z,11Z,14Z)+=O(5)/18:4(6Z,9Z,12Z,15Z)); PC(20:4(6E,8Z,11Z,14Z)+=O(5)/20:0); PC(20:4(6E,8Z,11Z,14Z)+=O(5)/20:1(11Z)); PC(20:4(6E,8Z,11Z,14Z)+=O(5)/20:2(11Z,14Z)); PC(20:4(6E,8Z,11Z,14Z)+=O(5)/20:3(5Z,8Z,11Z)); PC(20:4(6E,8Z,11Z,14Z)+=O(5)/20:3(8Z,11Z,14Z)); PC(20:4(6E,8Z,11Z,14Z)+=O(5)/20:4(5Z,8Z,11Z,14Z)); PC(20:4(6E,8Z,11Z,14Z)+=O(5)/20:4(8Z,11Z,14Z,17Z)); PC(20:4(6E,8Z,11Z,14Z)+=O(5)/20:5(5Z,8Z,11Z,14Z,17Z)); PC(20:4(6E,8Z,11Z,14Z)+=O(5)/22:0); PC(20:4(6E,8Z,11Z,14Z)+=O(5)/22:1(13Z)); PC(20:4(6E,8Z,11Z,14Z)+=O(5)/22:2(13Z,16Z)); PC(20:4(6E,8Z,11Z,14Z)+=O(5)/22:3(10Z,13Z,16Z)); PC(20:4(6E,8Z,11Z,14Z)+=O(5)/22:4(7Z,10Z,13Z,16Z)); PC(20:4(6E,8Z,11Z,14Z)+=O(5)/22:5(4Z,7Z,10Z,13Z,16Z)); PC(20:4(6E,8Z,11Z,14Z)+=O(5)/22:5(7Z,10Z,13Z,16Z,19Z)); PC(20:4(6E,8Z,11Z,14Z)+=O(5)/22:6(4Z,7Z,10Z,13Z,16Z,19Z)); PC(20:4(6E,8Z,11Z,14Z)+=O(5)/24:0); PC(20:4(6E,8Z,11Z,14Z)+=O(5)/24:1(15Z)); PC(20:4(6E,8Z,11Z,14Z)+=O(5)/2:0); PC(20:4(6E,8Z,11Z,14Z)+=O(5)/DiMe(11,3)); PC(20:4(6E,8Z,11Z,14Z)+=O(5)/DiMe(11,5)); PC(20:4(6E,8Z,11Z,14Z)+=O(5)/DiMe(13,5)); PC(20:4(6E,8Z,11Z,14Z)+=O(5)/DiMe(9,3)); PC(20:4(6E,8Z,11Z,14Z)+=O(5)/DiMe(9,5)); PC(20:4(6E,8Z,11Z,14Z)+=O(5)/P-16:0); PC(20:4(6E,8Z,11Z,14Z)+=O(5)/P-18:0); PC(20:4(6E,8Z,11Z,14Z)+=O(5)/P-18:1(11Z)); PC(20:4(6E,8Z,11Z,14Z)+=O(5)/P-18:1(9Z)); PC(20:4(6E,8Z,11Z,14Z)-OH(5S)/14:0); PC(20:4(6E,8Z,11Z,14Z)-OH(5S)/14:1(9Z)); PC(20:4(6E,8Z,11Z,14Z)-OH(5S)/15:0); PC(20:4(6E,8Z,11Z,14Z)-OH(5S)/16:0); PC(20:4(6E,8Z,11Z,14Z)-OH(5S)/16:1(9Z)); PC(20:4(6E,8Z,11Z,14Z)-OH(5S)/17:0); PC(20:4(6E,8Z,11Z,14Z)-OH(5S)/18:0); PC(20:4(6E,8Z,11Z,14Z)-OH(5S)/18:1(11Z)); PC(20:4(6E,8Z,11Z,14Z)-OH(5S)/18:1(9Z)); PC(20:4(6E,8Z,11Z,14Z)-OH(5S)/18:2(9Z,12Z)); PC(20:4(6E,8Z,11Z,14Z)-OH(5S)/18:3(6Z,9Z,12Z)); PC(20:4(6E,8Z,11Z,14Z)-OH(5S)/18:3(9Z,12Z,15Z)); PC(20:4(6E,8Z,11Z,14Z)-OH(5S)/18:4(6Z,9Z,12Z,15Z)); PC(20:4(6E,8Z,11Z,14Z)-OH(5S)/20:0); PC(20:4(6E,8Z,11Z,14Z)-OH(5S)/20:1(11Z)); PC(20:4(6E,8Z,11Z,14Z)-OH(5S)/20:2(11Z,14Z)); PC(20:4(6E,8Z,11Z,14Z)-OH(5S)/20:3(5Z,8Z,11Z)); PC(20:4(6E,8Z,11Z,14Z)-OH(5S)/20:3(8Z,11Z,14Z)); PC(20:4(6E,8Z,11Z,14Z)-OH(5S)/20:4(5Z,8Z,11Z,14Z)); PC(20:4(6E,8Z,11Z,14Z)-OH(5S)/20:4(8Z,11Z,14Z,17Z)); PC(20:4(6E,8Z,11Z,14Z)-OH(5S)/20:5(5Z,8Z,11Z,14Z,17Z)); PC(20:4(6E,8Z,11Z,14Z)-OH(5S)/22:0); PC(20:4(6E,8Z,11Z,14Z)-OH(5S)/22:1(13Z)); PC(20:4(6E,8Z,11Z,14Z)-OH(5S)/22:2(13Z,16Z)); PC(20:4(6E,8Z,11Z,14Z)-OH(5S)/22:3(10Z,13Z,16Z)); PC(20:4(6E,8Z,11Z,14Z)-OH(5S)/22:4(7Z,10Z,13Z,16Z)); PC(20:4(6E,8Z,11Z,14Z)-OH(5S)/22:5(4Z,7Z,10Z,13Z,16Z)); PC(20:4(6E,8Z,11Z,14Z)-OH(5S)/22:5(7Z,10Z,13Z,16Z,19Z)); PC(20:4(6E,8Z,11Z,14Z)-OH(5S)/22:6(4Z,7Z,10Z,13Z,16Z,19Z)); PC(20:4(6E,8Z,11Z,14Z)-OH(5S)/24:0); PC(20:4(6E,8Z,11Z,14Z)-OH(5S)/24:1(15Z)); PC(20:4(6E,8Z,11Z,14Z)-OH(5S)/2:0); PC(20:4(6E,8Z,11Z,14Z)-OH(5S)/DiMe(11,3)); PC(20:4(6E,8Z,11Z,14Z)-OH(5S)/DiMe(11,5)); PC(20:4(6E,8Z,11Z,14Z)-OH(5S)/DiMe(13,5)); PC(20:4(6E,8Z,11Z,14Z)-OH(5S)/DiMe(9,3)); PC(20:4(6E,8Z,11Z,14Z)-OH(5S)/DiMe(9,5)); PC(20:4(6E,8Z,11Z,14Z)-OH(5S)/P-16:0); PC(20:4(6E,8Z,11Z,14Z)-OH(5S)/P-18:0); PC(20:4(6E,8Z,11Z,14Z)-OH(5S)/P-18:1(11Z)); PC(20:4(6E,8Z,11Z,14Z)-OH(5S)/P-18:1(9Z))